Valine, leucine and isoleucine degradation in an organism or community that the file does not name
Subsystem of Cellulomonas_SEED_model (itsamit/GCM), a genome-scale metabolic model of an organism or community that the file does not name. It holds 17 reactions and 9 genes.
The model file names no subsystems; reactions are grouped by the subsystem or pathway that their identifiers have in BiGG, VMH, KEGG or MetaCyc, so a group may be only a fragment of its pathway.

1. (2S,3S)-3-hydroxy-2-methylbutanoyl-CoA:NAD+ oxidoreductase, EC 1.1.1.178, 1.1.1.35
   NAD + 2-methyl-3-hydroxy-butyryl-CoA <=> NADH + H+ + 2-Methylacetoacetyl-CoA  (cytosol_0)
   Genes: (fig|6666666.1000126.peg.1165 and unknown gene) or fig|6666666.1000126.peg.1165

2. acetyl CoA propanoyl CoA 2 C acetyltransferase, EC 2.3.1.16, 2.3.1.9
   Acetyl-CoA + Propionyl-CoA <=> CoA + 2-Methylacetoacetyl-CoA  (cytosol_0)
   Genes: fig|6666666.1000126.peg.1164 or fig|6666666.1000126.peg.2208

3. 2 methylpropanoyl CoA enzyme N6 dihydrolipoyllysine S 2 methylpropanoyltransferase, EC 2.3.1.168
   Dihydrolipoamide + Isobutyryl-CoA <=> CoA + S-(2-Methylpropionyl)-dihydrolipoamide  (cytosol_0)
   Genes: fig|6666666.1000126.peg.2729

4. rxn07431, EC 1.2.4.4
   Lipoamide + 2-Methyl-1-hydroxypropyl-TPP <=> TPP + S-(2-Methylpropionyl)-dihydrolipoamide  (cytosol_0)
   Genes: fig|6666666.1000126.peg.2731 and fig|6666666.1000126.peg.2730

5. rxn07434, EC 1.2.4.4
   TPP + H+ + 3MOP => CO2 + 2-Methyl-1-hydroxybutyl-TPP  (cytosol_0)
   Genes: fig|6666666.1000126.peg.2730 and fig|6666666.1000126.peg.2731

6. rxn07435, EC 1.2.4.4
   Lipoamide + 2-Methyl-1-hydroxybutyl-TPP <=> TPP + S-(2-Methylbutanoyl)-dihydrolipoamide-E  (cytosol_0)
   Genes: fig|6666666.1000126.peg.2730 and fig|6666666.1000126.peg.2731

7. rxn07433, EC 1.2.4.4
   Lipoamide + 3-Methyl-1-hydroxybutyl-TPP <=> TPP + S-(3-Methylbutanoyl)-dihydrolipoamide-E  (cytosol_0)
   Genes: fig|6666666.1000126.peg.2731 and fig|6666666.1000126.peg.2730

8. rxn07430, EC 1.2.4.4
   TPP + H+ + 3-Methyl-2-oxobutanoate => CO2 + 2-Methyl-1-hydroxypropyl-TPP  (cytosol_0)
   Genes: fig|6666666.1000126.peg.2730 and fig|6666666.1000126.peg.2731

9. rxn07432, EC 1.2.4.4
   TPP + H+ + 4MOP => CO2 + 3-Methyl-1-hydroxybutyl-TPP  (cytosol_0)
   Genes: fig|6666666.1000126.peg.2730 and fig|6666666.1000126.peg.2731

10. 3 methylbutanoyl CoA enzyme N6 dihydrolipoyllysine S 3 methylbutanoyltransferase, EC 2.3.1.168
   Dihydrolipoamide + Isovaleryl-CoA <=> CoA + S-(3-Methylbutanoyl)-dihydrolipoamide-E  (cytosol_0)
   Genes: fig|6666666.1000126.peg.2729

11. S 2 methylbutanoyl CoA enzyme N6 dihydrolipoyllysine S 2 methylbutanoyltransferase, EC 2.3.1.168
   Dihydrolipoamide + 2-Methylbutyryl-CoA <=> CoA + S-(2-Methylbutanoyl)-dihydrolipoamide-E  (cytosol_0)
   Genes: fig|6666666.1000126.peg.2729

12. L-Isoleucine:2-oxoglutarate aminotransferase, EC 2.6.1.42
   2-Oxoglutarate + L-Isoleucine <=> L-Glutamate + 3MOP  (cytosol_0)
   Genes: fig|6666666.1000126.peg.275 or fig|6666666.1000126.peg.276

13. L-Valine:2-oxoglutarate aminotransferase, EC 2.6.1.42, 2.6.1.6
   2-Oxoglutarate + L-Valine <=> L-Glutamate + 3-Methyl-2-oxobutanoate  (cytosol_0)
   Genes: fig|6666666.1000126.peg.276 or fig|6666666.1000126.peg.275

14. L-Leucine:2-oxoglutarate aminotransferase, EC 2.6.1.42, 2.6.1.6, 2.6.1.67
   2-Oxoglutarate + L-Leucine <=> L-Glutamate + 4MOP  (cytosol_0)
   Genes: fig|6666666.1000126.peg.276 or fig|6666666.1000126.peg.275

15. (S)-3-Hydroxyisobutyryl-CoA hydro-lyase, EC 4.2.1.17
   H2O + Methacrylyl-CoA <=> (S)-3-Hydroxyisobutyryl-CoA  (cytosol_0)
   Genes: fig|6666666.1000126.peg.1165

16. (2S,3S)-3-Hydroxy-2-methylbutanoyl-CoA hydro-liase, EC 4.2.1.17
   2-methyl-3-hydroxy-butyryl-CoA <=> H2O + Tiglyl-CoA  (cytosol_0)
   Genes: fig|6666666.1000126.peg.1165

17. (2S)-alpha-Leucine 2,3-aminomutase, EC 5.4.3.7
   L-Leucine <=> L-beta-Leucine  (cytosol_0)
   Genes: fig|6666666.1000126.peg.2038

Genes: fig|6666666.1000126.peg.2731, fig|6666666.1000126.peg.2730, fig|6666666.1000126.peg.1165, fig|6666666.1000126.peg.2729, fig|6666666.1000126.peg.275, fig|6666666.1000126.peg.276, fig|6666666.1000126.peg.2038, fig|6666666.1000126.peg.1164, fig|6666666.1000126.peg.2208